Pathway: Benzoate degradation - Geobacillus sp. GHH01
KEGG pathway ggh00362
Organism: Geobacillus sp. GHH01 (Prokaryotes > Bacteria > Bacilli > Geobacillus)
The steps and any description are KEGG's general ones. This genome's genes are matched to them by orthology.
Class: Metabolism > Xenobiotics biodegradation and metabolism

Reactions
* Cyclohexane-1-carboxylate => Cyclohexane-1-carbonyl-CoA. Cyclohexane-1-carboxylate + CoA + ATP <=> Cyclohexane-1-carbonyl-CoA + AMP + Diphosphate (R05620, EC 6.2.1.-). Catalysed by cyclohexanecarboxylate-CoA ligase: dhbE (GHH_c14730).
* 2-Hydroxy-2,4-pentadienoate => 4-Hydroxy-2-oxopentanoate. 2-Hydroxy-2,4-pentadienoate + H2O <=> 4-Hydroxy-2-oxopentanoate (R02601, EC 4.2.1.80). Catalysed by 2-keto-4-pentenoate hydratase: GHH_c14820.
* 4-Hydroxy-2-oxopentanoate => Acetaldehyde + Pyruvate. Acetaldehyde + Pyruvate <=> 4-Hydroxy-2-oxopentanoate (R00750, EC 4.1.3.39). Catalysed by 4-hydroxy-2-oxovalerate/4-hydroxy-2-oxohexanoate aldolase: pheE (GHH_c14840).
* Acetaldehyde <=> Acetyl-CoA. Acetaldehyde + CoA + NAD+ <=> Acetyl-CoA + NADH + H+ (R00228, EC 1.2.1.10). Catalysed by acetaldehyde dehydrogenase: pheF (GHH_c14830).
* 2-Hydroxymuconate semialdehyde => 2-Hydroxymuconate. 2-Hydroxymuconate semialdehyde + NAD+ + H2O <=> 2-Hydroxymuconate + NADH + H+ (R02762, EC 1.2.1.85). Catalysed by aminomuconate-semialdehyde/2-hydroxymuconate-6-semialdehyde dehydrogenase: dmpC (GHH_c14810).
* 2-Hydroxymuconate <=> gamma-Oxalocrotonate (R03966, EC 5.3.2.6). Catalysed by 4-oxalocrotonate tautomerase: GHH_c14860, ywhB (GHH_c35040).
* gamma-Oxalocrotonate => 2-Hydroxy-2,4-pentadienoate. gamma-Oxalocrotonate <=> 2-Hydroxy-2,4-pentadienoate + CO2 (R02602, EC 4.1.1.77). Catalysed by 2-oxo-3-hexenedioate decarboxylase: GHH_c14850.
* 3-Oxoadipyl-CoA => Succinyl-CoA + Acetyl-CoA. Succinyl-CoA + Acetyl-CoA <=> CoA + 3-Oxoadipyl-CoA (R00829, EC 2.3.1.16). Catalysed by acetyl-CoA acyltransferase: fadA1 (GHH_c12440), fadA2 (GHH_c28540), fadA (GHH_c30820).
* 3-Hydroxypimeloyl-CoA => 3-Oxopimeloyl-CoA. 3-Hydroxypimeloyl-CoA + NAD+ <=> 3-Oxopimeloyl-CoA + NADH + H+ (R05305, EC 1.1.1.35). Catalysed by 3-hydroxyacyl-CoA dehydrogenase: fadN (GHH_c30830).
* 3-Oxopimeloyl-CoA => Glutaryl-CoA. 3-Oxopimeloyl-CoA + CoA <=> Glutaryl-CoA + Acetyl-CoA (R05586, EC 2.3.1.16). Catalysed by acetyl-CoA acyltransferase: fadA1, fadA2, fadA.
* Crotonoyl-CoA => (S)-3-Hydroxybutanoyl-CoA. (S)-3-Hydroxybutanoyl-CoA <=> Crotonoyl-CoA + H2O (R03026, EC 4.2.1.17). Catalysed by enoyl-CoA hydratase: GHH_c20820; enoyl-CoA hydratase: fadB (GHH_c27700).
* (S)-3-Hydroxybutanoyl-CoA => Acetoacetyl-CoA. (S)-3-Hydroxybutanoyl-CoA + NADP+ <=> Acetoacetyl-CoA + NADPH + H+ (R01976, EC 1.1.1.157). Catalysed by 3-hydroxybutyryl-CoA dehydrogenase: GHH_c03770, hbd1 (GHH_c12430), hbd2 (GHH_c14650), mmgB1 (GHH_c20790), mmgB2 (GHH_c34910).
* Acetoacetyl-CoA => Acetyl-CoA. 2 Acetyl-CoA <=> CoA + Acetoacetyl-CoA (R00238, EC 2.3.1.16, 2.3.1.9). Catalysed by acetyl-CoA C-acetyltransferase: thlA2 (GHH_c16740), thlA3 (GHH_c20420), mmgA (GHH_c34920); acetyl-CoA acyltransferase: fadA1, fadA2, fadA.
* Glutaryl-CoA => Glutaconyl-1-CoA. Glutaryl-CoA + Acceptor <=> Glutaconyl-1-CoA + Reduced acceptor (R05579, EC 1.3.99.32). Catalysed by glutaryl-CoA dehydrogenase (non-decarboxylating): GHH_c04660.
